SRR9275515.asm1 (Gibbons-Lab/2021_microbiome_course_data): Pyruvate metabolism
Organism: an organism or community that the file does not name
10 reactions and 14 genes.
The model file names no subsystems; reactions are grouped by the subsystem or pathway that their identifiers have in BiGG, VMH, KEGG or MetaCyc, so a group may be only a fragment of its pathway.

1. Acetate kinase, EC 2.7.2.1, 2.7.2.15
   Acetate + ATP ⇌ Acetyl phosphate + ADP  (cytosol)
   Genes: k141_12_36 or k141_26_99

2. Phosphotransacetylase, EC 2.3.1.8
   Acetyl-CoA + Phosphate ⇌ Acetyl phosphate + CoA  (cytosol)
   Genes: k141_12_35

3. Aldose reductase (acetol)
   Acetol cytosol + H+ + NADPH → (S)-Propane-1,2-diol + NADP+  (cytosol)
   Genes: k141_16_8 or k141_26_297 or k141_27_222

4. Lactate racemase, EC 5.1.2.1
   L-Lactate ⇌ D-Lactate  (cytosol)
   Genes: k141_27_176

5. D-lactate dehydrogenase, EC 1.1.1.28
   D-Lactate + NAD+ ⇌ H+ + NADH + Pyruvate  (cytosol)
   Genes: k141_26_309

6. Pyruvate formate lyase, EC 2.3.1.54
   CoA + Pyruvate → Acetyl-CoA + Formate  (cytosol)
   Genes: k141_21_10 or k141_21_11 or k141_27_306 or (k141_21_10 and k141_21_11)

7. Acetaldehyde dehydrogenase (acetylating), EC 1.2.1.10
   Acetaldehyde + CoA + NAD+ ⇌ Acetyl-CoA + H+ + NADH  (cytosol)
   Genes: k141_26_297

8. Sodium transport out via ABC system, EC 3.6.3.15, 3.6.3.7
   ATP [cytosol] + H2O [cytosol] + Sodium [cytosol] → ADP [cytosol] + H+ [cytosol] + Sodium [extracellular space] + Phosphate [cytosol]
   Genes: k141_27_100

9. Alcohol dehydrogenase  reverse rxn  acetaldehyde   ethanol, EC 1.1.1.1, 1.1.1.71
   Acetaldehyde + H+ + NADH ⇌ Ethanol + NAD+  (cytosol)
   Genes: k141_26_223 or k141_26_299

10. Alcohol dehydrogenase (ethanol), EC 1.1.1.1, 1.1.1.71
   Ethanol + NAD+ ⇌ Acetaldehyde + H+ + NADH  (cytosol)
   Genes: k141_26_223 or k141_26_297

Genes: k141_26_297, k141_12_36, k141_26_99, k141_26_223, k141_26_299, k141_16_8, k141_27_222, k141_26_309, k141_27_176, k141_27_100, k141_21_10, k141_21_11, k141_27_306, k141_12_35